Pathway: Metabolic pathways - Escherichia coli O26:H11 11368 (EHEC) (part 3 of 10)
KEGG pathway eoj01100
Organism: Escherichia coli O26:H11 11368 (EHEC) (Prokaryotes > Bacteria > Enterobacteria > Escherichia)
Projected from a reference pathway through KEGG orthologs, so not all of it need apply to this organism.

Menaquinone biosynthesis, chorismate (+ polyprenyl-PP) => menaquinol (module M00116, complete in this genome)
9) Demethylmenaquinol <=> Menaquinol. Demethylmenaquinol + S-Adenosyl-L-methionine <=> Menaquinol + S-Adenosyl-L-homocysteine (R09736, EC 2.1.1.163). Catalysed by demethylmenaquinone methyltransferase / 2-methoxy-6-polyprenyl-1,4-benzoquinol methylase: ubiE (ECO26_4752).

Ubiquinone biosynthesis, prokaryotes, chorismate (+ polyprenyl-PP) => ubiquinol (module M00117, complete in this genome)
1) Chorismate <=> 4-Hydroxybenzoate. 4-Hydroxybenzoate + Pyruvate <=> Chorismate (R01302, EC 4.1.3.40). Catalysed by chorismate lyase: ubiC (ECO26_5155).
2) 4-Hydroxybenzoate + all-trans-Polyprenyl diphosphate <=> 4-Hydroxy-3-polyprenylbenzoate. all-trans-Polyprenyl diphosphate + 4-Hydroxybenzoate <=> 4-Hydroxy-3-polyprenylbenzoate + Diphosphate (R05000, EC 2.5.1.39). Catalysed by 4-hydroxybenzoate polyprenyltransferase: ubiA (ECO26_5156).
3) 4-Hydroxy-3-polyprenylbenzoate <=> 2-Polyprenylphenol. 2-Polyprenylphenol + CO2 <=> 4-Hydroxy-3-polyprenylbenzoate (R04985, EC 4.1.1.98). Catalysed by 4-hydroxy-3-polyprenylbenzoate decarboxylase: ubiD (ECO26_4744); flavin prenyltransferase: ubiX (ECO26_3299), ECO26_3808.
4) 2-Polyprenylphenol <=> 2-Polyprenyl-6-hydroxyphenol. 2-Polyprenylphenol + NADPH + H+ + Oxygen <=> 2-Polyprenyl-6-hydroxyphenol + NADP+ + H2O (R08768, EC 1.14.13.240). Catalysed by 2-polyprenylphenol 6-hydroxylase: visC (ECO26_3995).
5) 2-Polyprenyl-6-hydroxyphenol <=> 2-Polyprenyl-6-methoxyphenol. 2-Polyprenyl-6-hydroxyphenol + S-Adenosyl-L-methionine <=> 2-Polyprenyl-6-methoxyphenol + S-Adenosyl-L-homocysteine (R08769, EC 2.1.1.222). Catalysed by 2-polyprenyl-6-hydroxyphenyl methylase / 3-demethylubiquinone-9 3-methyltransferase: ubiG (ECO26_3225).
6) 2-Polyprenyl-6-methoxyphenol <=> 2-Methoxy-6-all-trans-polyprenyl-1,4-benzoquinol. 2-Polyprenyl-6-methoxyphenol + Oxygen <=> 2-Methoxy-6-all-trans-polyprenyl-1,4-benzoquinol + H2O (R12658, EC 1.14.13.-). Catalysed by 2-octaprenyl-6-methoxyphenol hydroxylase: ubiH (ECO26_3996).
7) 2-Methoxy-6-all-trans-polyprenyl-1,4-benzoquinol <=> 5-Methoxy-2-methyl-3-(all-trans-polyprenyl)benzene-1,4-diol. S-Adenosyl-L-methionine + 2-Methoxy-6-all-trans-polyprenyl-1,4-benzoquinol <=> S-Adenosyl-L-homocysteine + 5-Methoxy-2-methyl-3-(all-trans-polyprenyl)benzene-1,4-diol (R09737, EC 2.1.1.201). Catalysed by demethylmenaquinone methyltransferase / 2-methoxy-6-polyprenyl-1,4-benzoquinol methylase: ubiE.
8) 5-Methoxy-2-methyl-3-(all-trans-polyprenyl)benzene-1,4-diol <=> 3-Demethylubiquinol. 5-Methoxy-2-methyl-3-(all-trans-polyprenyl)benzene-1,4-diol + Reduced acceptor + Oxygen <=> 3-Demethylubiquinol + Acceptor + H2O (R12067, EC 1.14.99.60). Catalysed by 3-demethoxyubiquinol 3-hydroxylase: ubiF (ECO26_0737).
9) 3-Demethylubiquinol <=> Ubiquinol. S-Adenosyl-L-methionine + 3-Demethylubiquinol <=> S-Adenosyl-L-homocysteine + Ubiquinol (R12657, EC 2.1.1.64). Catalysed by 2-polyprenyl-6-hydroxyphenyl methylase / 3-demethylubiquinone-9 3-methyltransferase: ubiG.

C5 isoprenoid biosynthesis, non-mevalonate pathway (module M00096, complete in this genome)
1) D-Glyceraldehyde 3-phosphate + Pyruvate <=> 1-Deoxy-D-xylulose 5-phosphate. Pyruvate + D-Glyceraldehyde 3-phosphate <=> 1-Deoxy-D-xylulose 5-phosphate + CO2 (R05636, EC 2.2.1.7). Catalysed by 1-deoxy-D-xylulose-5-phosphate synthase: dxs (ECO26_0452).
2) 1-Deoxy-D-xylulose 5-phosphate <=> 2-C-Methyl-D-erythritol 4-phosphate. 2-C-Methyl-D-erythritol 4-phosphate + NADP+ <=> 1-Deoxy-D-xylulose 5-phosphate + NADPH + H+ (R05688, EC 1.1.1.267). Catalysed by 1-deoxy-D-xylulose-5-phosphate reductoisomerase: dxr (ECO26_0175).
3) 2-C-Methyl-D-erythritol 4-phosphate <=> 4-(Cytidine 5'-diphospho)-2-C-methyl-D-erythritol. 2-C-Methyl-D-erythritol 4-phosphate + CTP <=> 4-(Cytidine 5'-diphospho)-2-C-methyl-D-erythritol + Diphosphate (R05633, EC 2.7.7.60). Catalysed by 2-C-methyl-D-erythritol 4-phosphate cytidylyltransferase: ispD (ECO26_3816).
4) 4-(Cytidine 5'-diphospho)-2-C-methyl-D-erythritol <=> 2-Phospho-4-(cytidine 5'-diphospho)-2-C-methyl-D-erythritol. 4-(Cytidine 5'-diphospho)-2-C-methyl-D-erythritol + ATP <=> 2-Phospho-4-(cytidine 5'-diphospho)-2-C-methyl-D-erythritol + ADP (R05634, EC 2.7.1.148). Catalysed by 4-diphosphocytidyl-2-C-methyl-D-erythritol kinase: ispE (ECO26_1721).
5) 2-Phospho-4-(cytidine 5'-diphospho)-2-C-methyl-D-erythritol <=> 2-C-Methyl-D-erythritol 2,4-cyclodiphosphate. 2-Phospho-4-(cytidine 5'-diphospho)-2-C-methyl-D-erythritol <=> 2-C-Methyl-D-erythritol 2,4-cyclodiphosphate + CMP (R05637, EC 4.6.1.12). Catalysed by 2-C-methyl-D-erythritol 2,4-cyclodiphosphate synthase: ispF (ECO26_3815).
6) 2-C-Methyl-D-erythritol 2,4-cyclodiphosphate <=> 1-Hydroxy-2-methyl-2-butenyl 4-diphosphate. 2-C-Methyl-D-erythritol 2,4-cyclodiphosphate + 2 Reduced ferredoxin <=> 1-Hydroxy-2-methyl-2-butenyl 4-diphosphate + H2O + 2 Oxidized ferredoxin (R08689, EC 1.17.7.1). Catalysed by (E)-4-hydroxy-3-methylbut-2-enyl-diphosphate synthase: ispG (ECO26_3562). Alternatively: 1-Hydroxy-2-methyl-2-butenyl 4-diphosphate + H2O + Oxidized flavodoxin <=> 2-C-Methyl-D-erythritol 2,4-cyclodiphosphate + Reduced flavodoxin (R10859, EC 1.17.7.3). Catalysed by (E)-4-hydroxy-3-methylbut-2-enyl-diphosphate synthase: ispG.
7) 1-Hydroxy-2-methyl-2-butenyl 4-diphosphate <=> Isopentenyl diphosphate. 1-Hydroxy-2-methyl-2-butenyl 4-diphosphate + 2 Reduced ferredoxin + 2 H+ <=> Isopentenyl diphosphate + 2 Oxidized ferredoxin + H2O (R05884, EC 1.17.7.4). Catalysed by 4-hydroxy-3-methylbut-2-en-1-yl diphosphate reductase: ispH (ECO26_0029).
8) Isopentenyl diphosphate <=> Dimethylallyl diphosphate (R01123, EC 5.3.3.2). Catalysed by isopentenyl-diphosphate Delta-isomerase: idi (ECO26_3978).

Phenylacetate degradation, phenylaxetate => acetyl-CoA/succinyl-CoA (module M00878, complete in this genome)
1) Phenylacetic acid <=> Phenylacetyl-CoA. ATP + Phenylacetic acid + CoA <=> AMP + Diphosphate + Phenylacetyl-CoA (R02539, EC 6.2.1.30). Catalysed by phenylacetate-CoA ligase: paaK (ECO26_2002).
2) Phenylacetyl-CoA <=> 2-(1,2-Epoxy-1,2-dihydrophenyl)acetyl-CoA. Phenylacetyl-CoA + Oxygen + NADPH + H+ <=> 2-(1,2-Epoxy-1,2-dihydrophenyl)acetyl-CoA + H2O + NADP+ (R09838, EC 1.14.13.149). Catalysed by ring-1,2-phenylacetyl-CoA epoxidase subunit PaaA: paaA (ECO26_1992); ring-1,2-phenylacetyl-CoA epoxidase subunit PaaB: paaB (ECO26_1993); ring-1,2-phenylacetyl-CoA epoxidase subunit PaaC: paaC (ECO26_1994); ring-1,2-phenylacetyl-CoA epoxidase subunit PaaD: paaD (ECO26_1995); ring-1,2-phenylacetyl-CoA epoxidase subunit PaaE: paaE (ECO26_1996).
3) 2-(1,2-Epoxy-1,2-dihydrophenyl)acetyl-CoA <=> 2-Oxepin-2(3H)-ylideneacetyl-CoA (R09837, EC 5.3.3.18). Catalysed by 2-(1,2-epoxy-1,2-dihydrophenyl)acetyl-CoA isomerase: paaG (ECO26_1998).
4) 2-Oxepin-2(3H)-ylideneacetyl-CoA <=> 3-Oxo-5,6-dehydrosuberyl-CoA semialdehyde. 2-Oxepin-2(3H)-ylideneacetyl-CoA + H2O <=> 3-Oxo-5,6-dehydrosuberyl-CoA semialdehyde (R09836, EC 3.3.2.12). Catalysed by oxepin-CoA hydrolase / 3-oxo-5,6-dehydrosuberyl-CoA semialdehyde dehydrogenase: maoC (ECO26_1991).
5) 3-Oxo-5,6-dehydrosuberyl-CoA semialdehyde <=> 3-Oxo-5,6-dehydrosuberyl-CoA. 3-Oxo-5,6-dehydrosuberyl-CoA semialdehyde + NADP+ + H2O <=> 3-Oxo-5,6-dehydrosuberyl-CoA + NADPH + H+ (R09820, EC 1.2.1.91). Catalysed by oxepin-CoA hydrolase / 3-oxo-5,6-dehydrosuberyl-CoA semialdehyde dehydrogenase: maoC.
6) 3-Oxo-5,6-dehydrosuberyl-CoA <=> 5-Carboxy-2-pentenoyl-CoA. 3-Oxo-5,6-dehydrosuberyl-CoA + CoA <=> 5-Carboxy-2-pentenoyl-CoA + Acetyl-CoA (R09839, EC 2.3.1.223). Catalysed by 3-oxo-5,6-didehydrosuberyl-CoA/3-oxoadipyl-CoA thiolase: paaJ (ECO26_2001); 2-(1,2-epoxy-1,2-dihydrophenyl)acetyl-CoA isomerase: paaG.
7) 5-Carboxy-2-pentenoyl-CoA <=> (3S)-3-Hydroxyadipyl-CoA. 5-Carboxy-2-pentenoyl-CoA + H2O <=> (3S)-3-Hydroxyadipyl-CoA (R06942, EC 4.2.1.17). Catalysed by enoyl-CoA hydratase: paaF; 3-hydroxyacyl-CoA dehydrogenase / enoyl-CoA hydratase / 3-hydroxybutyryl-CoA epimerase: yfcX; 3-hydroxyacyl-CoA dehydrogenase / enoyl-CoA hydratase / 3-hydroxybutyryl-CoA epimerase / enoyl-CoA isomerase: fadB.
8) (3S)-3-Hydroxyadipyl-CoA <=> 3-Oxoadipyl-CoA. (3S)-3-Hydroxyadipyl-CoA + NAD+ <=> 3-Oxoadipyl-CoA + NADH + H+ (R06941, EC 1.1.1.157, 1.1.1.35). Catalysed by 3-hydroxybutyryl-CoA dehydrogenase: paaH (ECO26_1999); 3-hydroxyacyl-CoA dehydrogenase / enoyl-CoA hydratase / 3-hydroxybutyryl-CoA epimerase: yfcX; 3-hydroxyacyl-CoA dehydrogenase / enoyl-CoA hydratase / 3-hydroxybutyryl-CoA epimerase / enoyl-CoA isomerase: fadB.
9) 3-Oxoadipyl-CoA <=> Succinyl-CoA. Succinyl-CoA + Acetyl-CoA <=> CoA + 3-Oxoadipyl-CoA (R00829, EC 2.3.1.16, 2.3.1.174). Catalysed by acetyl-CoA acyltransferase: yfcY, fadA; 3-oxo-5,6-didehydrosuberyl-CoA/3-oxoadipyl-CoA thiolase: paaJ.

Thiamine biosynthesis, prokaryotes, AIR (+ DXP/tyrosine) => TMP/TPP (module M00127, complete in this genome)
1) Sulfur-carrier protein <=> Adenylyl-[sulfur-carrier protein]. Sulfur-carrier protein + ATP <=> Adenylyl-[sulfur-carrier protein] + Diphosphate (R07459, EC 2.7.7.73). Catalysed by sulfur carrier protein ThiS adenylyltransferase: thiF (ECO26_5101).
2) Adenylyl-[sulfur-carrier protein] <=> Thiocarboxy-[sulfur-carrier protein]. [Enzyme]-S-sulfanylcysteine + Adenylyl-[sulfur-carrier protein] + Reduced acceptor <=> AMP + Thiocarboxy-[sulfur-carrier protein] + [Enzyme]-cysteine + Acceptor (R07461, EC 2.8.1.4). Catalysed by tRNA uracil 4-sulfurtransferase: thiI (ECO26_0455).
3) New starting compound: L-Tyrosine <=> Iminoglycine. L-Tyrosine + S-Adenosyl-L-methionine + Reduced acceptor <=> Iminoglycine + 4-Cresol + 5'-Deoxyadenosine + L-Methionine + Acceptor (R10246, EC 4.1.99.19). Catalysed by 2-iminoacetate synthase: thiH (ECO26_5098).
4) 1-Deoxy-D-xylulose 5-phosphate + Iminoglycine + Thiocarboxy-[sulfur-carrier protein] <=> 2-[(2R,5Z)-2-Carboxy-4-methylthiazol-5(2H)-ylidene]ethyl phosphate. 1-Deoxy-D-xylulose 5-phosphate + Iminoglycine + Thiocarboxy-[sulfur-carrier protein] <=> 2-[(2R,5Z)-2-Carboxy-4-methylthiazol-5(2H)-ylidene]ethyl phosphate + Sulfur-carrier protein + 2 H2O (R10247, EC 2.8.1.10). Catalysed by thiazole synthase: thiG (ECO26_5099).
5) 2-[(2R,5Z)-2-Carboxy-4-methylthiazol-5(2H)-ylidene]ethyl phosphate <=> 2-(2-Carboxy-4-methylthiazol-5-yl)ethyl phosphate. Reaction R09977. No gene is listed for this step.
6) New starting compound: Aminoimidazole ribotide <=> 4-Amino-2-methyl-5-(phosphooxymethyl)pyrimidine. Aminoimidazole ribotide + S-Adenosyl-L-methionine <=> 4-Amino-2-methyl-5-(phosphooxymethyl)pyrimidine + 5'-Deoxyadenosine + L-Methionine + Formate + CO (R03472, EC 4.1.99.17). Catalysed by phosphomethylpyrimidine synthase: thiC (ECO26_5103).
7) 4-Amino-2-methyl-5-(phosphooxymethyl)pyrimidine <=> 4-Amino-5-hydroxymethyl-2-methylpyrimidine diphosphate. ATP + 4-Amino-2-methyl-5-(phosphooxymethyl)pyrimidine <=> ADP + 4-Amino-5-hydroxymethyl-2-methylpyrimidine diphosphate (R04509, EC 2.7.4.7). Catalysed by hydroxymethylpyrimidine/phosphomethylpyrimidine kinase: thiD (ECO26_3012).
8) 4-Amino-5-hydroxymethyl-2-methylpyrimidine diphosphate + 2-(2-Carboxy-4-methylthiazol-5-yl)ethyl phosphate <=> Thiamin monophosphate. 4-Amino-5-hydroxymethyl-2-methylpyrimidine diphosphate + 2-(2-Carboxy-4-methylthiazol-5-yl)ethyl phosphate <=> Thiamin monophosphate + Diphosphate + CO2 (R10712, EC 2.5.1.3). Catalysed by thiamine-phosphate pyrophosphorylase: thiE (ECO26_5102).
9) Thiamin monophosphate <=> Thiamin diphosphate. ATP + Thiamin monophosphate <=> ADP + Thiamin diphosphate (R00617, EC 2.7.4.16). Catalysed by thiamine-monophosphate kinase: thiL (ECO26_0449).

Deoxyribonucleotide biosynthesis, ADP/GDP/CDP/UDP => dATP/dGTP/dCTP/dUTP (module M00053, complete in this genome)
1) ADP <=> dADP. dADP + Thioredoxin disulfide + H2O <=> Thioredoxin + ADP (R02017, EC 1.17.4.1). Catalysed by ribonucleoside-diphosphate reductase alpha chain: nrdA (ECO26_3227), nrdE (ECO26_3744); ribonucleoside-diphosphate reductase beta chain: nrdB (ECO26_3228), nrdF (ECO26_3745).
2) dADP <=> dATP. ATP + dADP <=> ADP + dATP (R01137, EC 2.7.4.6). Catalysed by nucleoside-diphosphate kinase: ndk (ECO26_3565).
3) New starting compound: GDP <=> dGDP. dGDP + Thioredoxin disulfide + H2O <=> GDP + Thioredoxin (R02019, EC 1.17.4.1). Catalysed by ribonucleoside-diphosphate reductase alpha chain: nrdA, nrdE; ribonucleoside-diphosphate reductase beta chain: nrdB, nrdF.
4) dGDP <=> dGTP. ATP + dGDP <=> ADP + dGTP (R01857, EC 2.7.4.6). Catalysed by nucleoside-diphosphate kinase: ndk.
5) New starting compound: CDP <=> dCDP. dCDP + Thioredoxin disulfide + H2O <=> Thioredoxin + CDP (R02024, EC 1.17.4.1). Catalysed by ribonucleoside-diphosphate reductase alpha chain: nrdA, nrdE; ribonucleoside-diphosphate reductase beta chain: nrdB, nrdF.
6) dCDP <=> dCTP. ATP + dCDP <=> ADP + dCTP (R02326, EC 2.7.4.6). Catalysed by nucleoside-diphosphate kinase: ndk.
7) New starting compound: UDP <=> dUDP. dUDP + Thioredoxin disulfide + H2O <=> Thioredoxin + UDP (R02018, EC 1.17.4.1). Catalysed by ribonucleoside-diphosphate reductase alpha chain: nrdA, nrdE; ribonucleoside-diphosphate reductase beta chain: nrdB, nrdF.
8) dUDP <=> dUTP. ATP + dUDP <=> ADP + dUTP (R02331, EC 2.7.4.6). Catalysed by nucleoside-diphosphate kinase: ndk.

Gluconeogenesis, oxaloacetate => fructose-6P (module M00003, complete in this genome)
1) Oxaloacetate <=> Phosphoenolpyruvate. ATP + Oxaloacetate <=> ADP + Phosphoenolpyruvate + CO2 (R00341, EC 4.1.1.49). Catalysed by phosphoenolpyruvate carboxykinase (ATP): pck (ECO26_4491).
2) Phosphoenolpyruvate <=> 2-Phospho-D-glycerate. Reaction R00658 (eno), as in step 9 of module M00001.
3) 2-Phospho-D-glycerate <=> 3-Phospho-D-glycerate. Reaction R01518 (gpmA, gpmI, ytjC), as in step 8 of module M00001.
4) 3-Phospho-D-glycerate <=> 3-Phospho-D-glyceroyl phosphate. Reaction R01512 (pgk), as in step 7 of module M00001.
5) 3-Phospho-D-glyceroyl phosphate <=> D-Glyceraldehyde 3-phosphate. Reaction R01061 (gapC, gapA), as in step 6 of module M00001.
6) D-Glyceraldehyde 3-phosphate <=> Glycerone phosphate. Reaction R01015 (tpiA), as in step 5 of module M00001.
7) Glycerone phosphate + D-Glyceraldehyde 3-phosphate <=> D-Fructose 1,6-bisphosphate. Reaction R01068 (fbaA, fbaB), as in step 4 of module M00001.
8) D-Fructose 1,6-bisphosphate <=> D-Fructose 6-phosphate. D-Fructose 1,6-bisphosphate + H2O <=> D-Fructose 6-phosphate + Orthophosphate (R00762, EC 3.1.3.11). Catalysed by fructose-1,6-bisphosphatase II: yggF (ECO26_4022), glpX (ECO26_4660); fructose-1,6-bisphosphatase I: fbp (ECO26_5399).

Trans-cinnamate degradation, trans-cinnamate => acetyl-CoA (module M00545, complete in this genome)
1) trans-Cinnamate <=> cis-3-(3-Carboxyethenyl)-3,5-cyclohexadiene-1,2-diol. trans-Cinnamate + Oxygen + NADH + H+ <=> cis-3-(3-Carboxyethenyl)-3,5-cyclohexadiene-1,2-diol + NAD+ (R06783, EC 1.14.12.19). Catalysed by 3-phenylpropionate/trans-cinnamate dioxygenase ferredoxin reductase component: hcaD (ECO26_3589); 3-phenylpropionate/trans-cinnamate dioxygenase subunit alpha: hcaE (ECO26_3585); 3-phenylpropionate/trans-cinnamate dioxygenase subunit beta: hcaF (ECO26_3586); 3-phenylpropionate/trans-cinnamate dioxygenase ferredoxin component: hcaC (ECO26_3587).
2) cis-3-(3-Carboxyethenyl)-3,5-cyclohexadiene-1,2-diol <=> trans-2,3-Dihydroxycinnamate. cis-3-(3-Carboxyethenyl)-3,5-cyclohexadiene-1,2-diol + NAD+ <=> trans-2,3-Dihydroxycinnamate + NADH + H+ (R06785, EC 1.3.1.87). Catalysed by 2,3-dihydroxy-2,3-dihydrophenylpropionate dehydrogenase: hcaB (ECO26_3588).
3) From the substrate of step 1: trans-Cinnamate <=> trans-3-Hydroxycinnamate. Reaction R06781. No gene is listed for this step.
4) trans-3-Hydroxycinnamate <=> trans-2,3-Dihydroxycinnamate. trans-3-Hydroxycinnamate + Oxygen + NADH + H+ <=> trans-2,3-Dihydroxycinnamate + H2O + NAD+ (R06787, EC 1.14.13.127). Catalysed by 3-(3-hydroxy-phenyl)propionate hydroxylase: mhpA (ECO26_0383).
5) trans-2,3-Dihydroxycinnamate <=> 2-Hydroxy-6-ketononatrienedioate. trans-2,3-Dihydroxycinnamate + Oxygen <=> 2-Hydroxy-6-ketononatrienedioate (R06788, EC 1.13.11.16). Catalysed by 2,3-dihydroxyphenylpropionate 1,2-dioxygenase: mhpB (ECO26_0384).
6) 2-Hydroxy-6-ketononatrienedioate <=> 2-Hydroxy-2,4-pentadienoate. 2-Hydroxy-6-ketononatrienedioate + H2O <=> 2-Hydroxy-2,4-pentadienoate + Fumarate (R06789, EC 3.7.1.14). Catalysed by 2-hydroxy-6-oxonona-2,4-dienedioate hydrolase: mhpC (ECO26_0385).
7) 2-Hydroxy-2,4-pentadienoate <=> 4-Hydroxy-2-oxopentanoate. 2-Hydroxy-2,4-pentadienoate + H2O <=> 4-Hydroxy-2-oxopentanoate (R02601, EC 4.2.1.80). Catalysed by 2-keto-4-pentenoate hydratase: mhpD (ECO26_0386).
8) 4-Hydroxy-2-oxopentanoate <=> Acetaldehyde. Acetaldehyde + Pyruvate <=> 4-Hydroxy-2-oxopentanoate (R00750, EC 4.1.3.39). Catalysed by 4-hydroxy 2-oxovalerate aldolase: mhpE (ECO26_0388).
9) Acetaldehyde <=> Acetyl-CoA. Acetaldehyde + CoA + NAD+ <=> Acetyl-CoA + NADH + H+ (R00228, EC 1.2.1.10). Catalysed by aldehyde dehydrogenase: eutE (ECO26_3498); acetaldehyde dehydrogenase / alcohol dehydrogenase: adhE (ECO26_1752); acetaldehyde dehydrogenase: mhpF (ECO26_0387).

Siroheme biosynthesis, glutamyl-tRNA => siroheme (module M00846, complete in this genome)
1) L-Glutamyl-tRNA(Glu) <=> (S)-4-Amino-5-oxopentanoate. Reaction R04109 (hemA), as in step 2 of module M00121.
2) (S)-4-Amino-5-oxopentanoate <=> 5-Aminolevulinate. Reaction R02272 (hemL), as in step 3 of module M00121.
3) 5-Aminolevulinate <=> Porphobilinogen. Reaction R00036 (hemB), as in step 4 of module M00121.
4) Porphobilinogen <=> Hydroxymethylbilane. Reaction R00084 (hemC), as in step 5 of module M00121.
5) Hydroxymethylbilane <=> Uroporphyrinogen III. Reaction R03165 (hemD), as in step 6 of module M00121.
6) Uroporphyrinogen III <=> Precorrin 2. 2 S-Adenosyl-L-methionine + Uroporphyrinogen III <=> 2 S-Adenosyl-L-homocysteine + Precorrin 2 (R03194, EC 2.1.1.107). Catalysed by uroporphyrin-III C-methyltransferase / precorrin-2 dehydrogenase / sirohydrochlorin ferrochelatase: cysG (ECO26_4457); uroporphyrin-III C-methyltransferase: hemX (ECO26_4786).
7) Precorrin 2 <=> Sirohydrochlorin. Precorrin 2 + NAD+ <=> Sirohydrochlorin + NADH + H+ (R03947, EC 1.3.1.76). Catalysed by uroporphyrin-III C-methyltransferase / precorrin-2 dehydrogenase / sirohydrochlorin ferrochelatase: cysG.
8) Sirohydrochlorin <=> Siroheme. Siroheme + 2 H+ <=> Fe2+ + Sirohydrochlorin (R02864, EC 4.99.1.4). Catalysed by uroporphyrin-III C-methyltransferase / precorrin-2 dehydrogenase / sirohydrochlorin ferrochelatase: cysG.

Ubiquinone biosynthesis, O2-independent, prokaryotes, chorismate (+ polyprenyl-PP) => ubiquinol (module M00989, complete in this genome)
1) Chorismate <=> 4-Hydroxybenzoate. Reaction R01302 (ubiC), as in step 1 of module M00117.
2) 4-Hydroxybenzoate + all-trans-Polyprenyl diphosphate <=> 4-Hydroxy-3-polyprenylbenzoate. Reaction R05000 (ubiA), as in step 2 of module M00117.
3) 4-Hydroxy-3-polyprenylbenzoate <=> 2-Polyprenylphenol. Reaction R04985 (ubiD, ubiX, ECO26_3808), as in step 3 of module M00117.
4) 2-Polyprenylphenol <=> 2-Polyprenyl-6-hydroxyphenol. 2-Polyprenylphenol + Prephenate + Acceptor <=> 2-Polyprenyl-6-hydroxyphenol + Phenylpyruvate + CO2 + Reduced acceptor (R13439, EC 1.97.1.15). Catalysed by 2-(all-trans-polyprenyl)phenol 6-hydroxylase (prephenate) UbiU: yhbU (ECO26_4263); 2-(all-trans-polyprenyl)phenol 6-hydroxylase (prephenate) UbiV: yhbV (ECO26_4264).
5) 2-Polyprenyl-6-hydroxyphenol <=> 2-Polyprenyl-6-methoxyphenol. Reaction R08769 (ubiG), as in step 5 of module M00117.
6) 2-Polyprenyl-6-methoxyphenol <=> 2-Methoxy-6-all-trans-polyprenyl-1,4-benzoquinol. 2-Polyprenyl-6-methoxyphenol + Prephenate + Acceptor <=> 2-Methoxy-6-all-trans-polyprenyl-1,4-benzoquinol + Phenylpyruvate + CO2 + Reduced acceptor (R13440, EC 1.97.1.15). Catalysed by 2-(all-trans-polyprenyl)phenol 6-hydroxylase (prephenate) UbiU: yhbU; 2-(all-trans-polyprenyl)phenol 6-hydroxylase (prephenate) UbiV: yhbV.
7) 2-Methoxy-6-all-trans-polyprenyl-1,4-benzoquinol <=> 5-Methoxy-2-methyl-3-(all-trans-polyprenyl)benzene-1,4-diol. Reaction R09737 (ubiE), as in step 7 of module M00117.
8) 5-Methoxy-2-methyl-3-(all-trans-polyprenyl)benzene-1,4-diol <=> 3-Demethylubiquinol. 5-Methoxy-2-methyl-3-(all-trans-polyprenyl)benzene-1,4-diol + Prephenate + Acceptor <=> 3-Demethylubiquinol + Phenylpyruvate + CO2 + Reduced acceptor (R13441, EC 1.97.1.15). Catalysed by 2-(all-trans-polyprenyl)phenol 6-hydroxylase (prephenate) UbiU: yhbU; 2-(all-trans-polyprenyl)phenol 6-hydroxylase (prephenate) UbiV: yhbV.
9) 3-Demethylubiquinol <=> Ubiquinol. Reaction R12657 (ubiG), as in step 9 of module M00117.

PreQ1 biosynthesis, GTP => 7-Aminomethyl-7-deazaguanine (module M00988, complete in this genome)
1) GTP <=> Formamidopyrimidine nucleoside triphosphate. Reaction R00428 (folE), as in step 1 of module M00126.
2) Formamidopyrimidine nucleoside triphosphate <=> 2,5-Diaminopyrimidine nucleoside triphosphate. Reaction R05046 (folE), as in step 2 of module M00126.
3) 2,5-Diaminopyrimidine nucleoside triphosphate <=> 2,5-Diamino-6-(5'-triphosphoryl-3',4'-trihydroxy-2'-oxopentyl)-amino-4-oxopyrimidine. Reaction R05048 (folE), as in step 3 of module M00126.
4) 2,5-Diamino-6-(5'-triphosphoryl-3',4'-trihydroxy-2'-oxopentyl)-amino-4-oxopyrimidine <=> 7,8-Dihydroneopterin 3'-triphosphate. Reaction R04639 (folE), as in step 4 of module M00126.
5) 7,8-Dihydroneopterin 3'-triphosphate <=> 6-Carboxy-5,6,7,8-tetrahydropterin. 7,8-Dihydroneopterin 3'-triphosphate + H2O <=> 6-Carboxy-5,6,7,8-tetrahydropterin + Acetaldehyde + Triphosphate (R09959, EC 4.1.2.50). Catalysed by 6-pyruvoyltetrahydropterin/6-carboxytetrahydropterin synthase: ygcM (ECO26_3836).
6) 6-Carboxy-5,6,7,8-tetrahydropterin <=> 7-Carboxy-7-carbaguanine. 6-Carboxy-5,6,7,8-tetrahydropterin <=> 7-Carboxy-7-carbaguanine + Ammonia (R10002, EC 4.3.99.3). Catalysed by 7-carboxy-7-deazaguanine synthase: ygcF (ECO26_3847).
7) 7-Carboxy-7-carbaguanine <=> 7-Cyano-7-carbaguanine. 2 ATP + Ammonia + 7-Carboxy-7-carbaguanine <=> 2 AMP + 2 Diphosphate + 7-Cyano-7-carbaguanine (R09978, EC 6.3.4.20). Catalysed by 7-cyano-7-deazaguanine synthase: ybaX (ECO26_0479).
8) 7-Cyano-7-carbaguanine <=> 7-Aminomethyl-7-carbaguanine. 7-Aminomethyl-7-carbaguanine + 2 NADP+ <=> 7-Cyano-7-carbaguanine + 2 NADPH + 2 H+ (R07605, EC 1.7.1.13). Catalysed by 7-cyano-7-deazaguanine reductase: yqcD (ECO26_3864).

Methylcitrate cycle (module M00982, complete in this genome)
1) Oxaloacetate + Propanoyl-CoA <=> 2-Methylcitrate. 2-Methylcitrate + CoA <=> Propanoyl-CoA + Oxaloacetate + H2O (R00931, EC 2.3.3.5). Catalysed by 2-methylcitrate synthase: prpC.
2) 2-Methylcitrate <=> 2-Methyl-trans-aconitate. Reaction R11263. No gene is listed for this step.
3) 2-Methyl-trans-aconitate <=> (Z)-But-2-ene-1,2,3-tricarboxylate. Reaction R11264. No gene is listed for this step.
Alternative to steps 2-3: 2-Methylcitrate <=> (Z)-But-2-ene-1,2,3-tricarboxylate. 2-Methylcitrate <=> (Z)-But-2-ene-1,2,3-tricarboxylate + H2O (R04424, EC 4.2.1.79). Catalysed by 2-methylcitrate dehydratase: prpD (ECO26_0371).
4) (Z)-But-2-ene-1,2,3-tricarboxylate <=> (2S,3R)-3-Hydroxybutane-1,2,3-tricarboxylate. (2S,3R)-3-Hydroxybutane-1,2,3-tricarboxylate <=> (Z)-But-2-ene-1,2,3-tricarboxylate + H2O (R04425, EC 4.2.1.99). Catalysed by aconitate hydratase 2 / 2-methylisocitrate dehydratase: acnB; aconitate hydratase A / 2-methylisocitrate dehydratase: acnA.
5) (2S,3R)-3-Hydroxybutane-1,2,3-tricarboxylate <=> Succinate. (2S,3R)-3-Hydroxybutane-1,2,3-tricarboxylate <=> Pyruvate + Succinate (R00409, EC 4.1.3.30). Catalysed by isocitrate/methylisocitrate lyase: aceA (ECO26_5119); methylisocitrate lyase: prpB (ECO26_0369).
6) Succinate <=> Fumarate. Reaction R02164 (sdhA, sdhB, sdhC, sdhD, frdA, frdB, frdC, frdD), as in step 8 of module M00009.
7) Fumarate <=> (S)-Malate. Reaction R01082 (ydhZ, fumA, fumB, fumC, yggD), as in step 9 of module M00009.
8) (S)-Malate <=> Oxaloacetate. Reaction R00342 (mdh), as in step 10 of module M00009. Alternatively: Reaction R00361 (mqo), as in step 10 of module M00009.

Shikimate pathway, phosphoenolpyruvate + erythrose-4P => chorismate (module M00022, complete in this genome)
1) Phosphoenolpyruvate + D-Erythrose 4-phosphate <=> 2-Dehydro-3-deoxy-D-arabino-heptonate 7-phosphate. Phosphoenolpyruvate + D-Erythrose 4-phosphate + H2O <=> 2-Dehydro-3-deoxy-D-arabino-heptonate 7-phosphate + Orthophosphate (R01826, EC 2.5.1.54). Catalysed by 3-deoxy-7-phosphoheptulonate synthase: aroG (ECO26_0808), aroH (ECO26_2433), aroF (ECO26_3643).
2) 2-Dehydro-3-deoxy-D-arabino-heptonate 7-phosphate <=> 3-Dehydroquinate. 2-Dehydro-3-deoxy-D-arabino-heptonate 7-phosphate <=> 3-Dehydroquinate + Orthophosphate (R03083, EC 4.2.3.4). Catalysed by 3-dehydroquinate synthase: aroB (ECO26_4477).
3) 3-Dehydroquinate <=> 3-Dehydroshikimate. 3-Dehydroquinate <=> 3-Dehydroshikimate + H2O (R03084, EC 4.2.1.10). Catalysed by 3-dehydroquinate dehydratase I: aroD (ECO26_2421).
4) 3-Dehydroshikimate <=> Shikimate. Shikimate + NADP+ <=> 3-Dehydroshikimate + NADPH + H+ (R02413, EC 1.1.1.25, 1.1.1.282). Catalysed by shikimate dehydrogenase: aroE (ECO26_4383); quinate/shikimate dehydrogenase: ydiB (ECO26_2420).
5) Shikimate <=> Shikimate 3-phosphate. ATP + Shikimate <=> ADP + Shikimate 3-phosphate (R02412, EC 2.7.1.71). Catalysed by shikimate kinase: aroL (ECO26_0421), aroK (ECO26_4478).
6) Shikimate 3-phosphate <=> 5-O-(1-Carboxyvinyl)-3-phosphoshikimate. Phosphoenolpyruvate + Shikimate 3-phosphate <=> Orthophosphate + 5-O-(1-Carboxyvinyl)-3-phosphoshikimate (R03460, EC 2.5.1.19). Catalysed by 3-phosphoshikimate 1-carboxyvinyltransferase: aroA (ECO26_1034).
7) 5-O-(1-Carboxyvinyl)-3-phosphoshikimate <=> Chorismate. 5-O-(1-Carboxyvinyl)-3-phosphoshikimate <=> Chorismate + Orthophosphate (R01714, EC 4.2.3.5). Catalysed by chorismate synthase: aroC (ECO26_3317).

Pyridoxal phosphate biosynthesis, erythrose-4P => pyridoxal-P (module M00124, complete in this genome)
1) D-Erythrose 4-phosphate <=> 4-Phospho-D-erythronate. D-Erythrose 4-phosphate + NAD+ + H2O <=> 4-Phospho-D-erythronate + NADH + H+ (R01825, EC 1.2.1.72). Catalysed by D-erythrose 4-phosphate dehydrogenase: epd (ECO26_4014).
2) 4-Phospho-D-erythronate <=> 2-Oxo-3-hydroxy-4-phosphobutanoate. 4-Phospho-D-erythronate + NAD+ <=> 2-Oxo-3-hydroxy-4-phosphobutanoate + NADH + H+ (R04210, EC 1.1.1.290). Catalysed by erythronate-4-phosphate dehydrogenase: pdxB (ECO26_3308).
3) 2-Oxo-3-hydroxy-4-phosphobutanoate <=> O-Phospho-4-hydroxy-L-threonine. O-Phospho-4-hydroxy-L-threonine + 2-Oxoglutarate <=> 2-Oxo-3-hydroxy-4-phosphobutanoate + L-Glutamate (R05085, EC 2.6.1.52). Catalysed by phosphoserine aminotransferase: serC (ECO26_1033).
4) O-Phospho-4-hydroxy-L-threonine <=> 2-Amino-3-oxo-4-phosphonooxybutyrate. O-Phospho-4-hydroxy-L-threonine + NAD+ <=> 2-Amino-3-oxo-4-phosphonooxybutyrate + NADH + H+ (R05681, EC 1.1.1.262). Catalysed by 4-hydroxythreonine-4-phosphate dehydrogenase: pdxA (ECO26_0056).
5) 2-Amino-3-oxo-4-phosphonooxybutyrate <=> 3-Amino-2-oxopropyl phosphate. 2-Amino-3-oxo-4-phosphonooxybutyrate <=> 3-Amino-2-oxopropyl phosphate + CO2 (R07406, EC 1.1.1.262). Catalysed by 4-hydroxythreonine-4-phosphate dehydrogenase: pdxA.
6) 3-Amino-2-oxopropyl phosphate <=> Pyridoxine phosphate. 3-Amino-2-oxopropyl phosphate + 1-Deoxy-D-xylulose 5-phosphate <=> Pyridoxine phosphate + Orthophosphate + 2 H2O (R05838, EC 2.6.99.2). Catalysed by pyridoxine 5-phosphate synthase: pdxJ (ECO26_3611).
7) Pyridoxine phosphate <=> Pyridoxal phosphate. Pyridoxine phosphate + Oxygen <=> Hydrogen peroxide + Pyridoxal phosphate (R00278, EC 1.4.3.5). Catalysed by pyridoxamine 5'-phosphate oxidase: pdxH (ECO26_2367).

Lysine degradation, bacteria, L-lysine => succinate (module M00956, complete in this genome)
1) L-Lysine <=> Cadaverine. L-Lysine <=> Cadaverine + CO2 (R00462, EC 4.1.1.18). Catalysed by lysine decarboxylase: ldcC (ECO26_0188), cadA (ECO26_5243).
2) Cadaverine <=> 5-Aminopentanal. Cadaverine + 2-Oxoglutarate <=> 5-Aminopentanal + L-Glutamate (R12214, EC 2.6.1.82). Catalysed by putrescine aminotransferase: ygjG (ECO26_4174).
3) 5-Aminopentanal <=> 5-Aminopentanoate. 5-Aminopentanal + NAD+ + H2O <=> 5-Aminopentanoate + NADH + H+ (R12215, EC 1.2.1.19). Catalysed by aminobutyraldehyde dehydrogenase: ydcW (ECO26_2043).
4) 5-Aminopentanoate <=> 5-Oxopentanoate. 5-Aminopentanoate + 2-Oxoglutarate <=> 5-Oxopentanoate + L-Glutamate (R02274, EC 2.6.1.48). Catalysed by 4-aminobutyrate aminotransferase / (S)-3-amino-2-methylpropionate transaminase / 5-aminovalerate transaminase: gabT (ECO26_3731).
5) 5-Oxopentanoate <=> Glutarate. 5-Oxopentanoate + NAD+ + H2O <=> Glutarate + NADH + H+ (R02401, EC 1.2.1.20). Catalysed by succinate-semialdehyde dehydrogenase / glutarate-semialdehyde dehydrogenase: gabD (ECO26_3730).
6) Glutarate + 2-Oxoglutarate <=> (S)-2-Hydroxyglutarate + Succinate. Glutarate + 2-Oxoglutarate + Oxygen <=> (S)-2-Hydroxyglutarate + Succinate + CO2 (R12216, EC 1.14.11.64). Catalysed by glutarate dioxygenase: csiD (ECO26_3728).
7) (S)-2-Hydroxyglutarate <=> 2-Oxoglutarate. (S)-2-Hydroxyglutarate + Quinone <=> 2-Oxoglutarate + Hydroquinone (R12217, EC 1.1.5.13). Catalysed by (S)-2-hydroxyglutarate dehydrogenase: ihgO (ECO26_3729).

UDP-MurNAc biosynthesis, Fru-6P => UDP-MurNAc (module M00995, complete in this genome)
1) D-Fructose 6-phosphate <=> D-Glucosamine 6-phosphate. L-Glutamine + D-Fructose 6-phosphate <=> L-Glutamate + D-Glucosamine 6-phosphate (R00768, EC 2.6.1.16). Catalysed by glutamine---fructose-6-phosphate transaminase (isomerizing): glmS (ECO26_4849).
2) D-Glucosamine 6-phosphate <=> alpha-D-Glucosamine 1-phosphate. alpha-D-Glucosamine 1-phosphate <=> D-Glucosamine 6-phosphate (R02060, EC 5.4.2.10). Catalysed by phosphoglucosamine mutase: glmM (ECO26_4280).
